One subsystem of Pseudomonas_E_qingdaonensis_S5_bc5__testmultiplegenomes.RAST.fbamodel (TheMEMOLab/SalmonMicrobialGenomeAtlas_SMGA), a genome-scale metabolic model of an organism or community that the file does not name: 19 reactions and 25 genes.
The model file names no subsystems; reactions are grouped by the subsystem or pathway that their identifiers have in BiGG, VMH, KEGG or MetaCyc, so a group may be only a fragment of its pathway.

- NAD + 2-methyl-3-hydroxy-butyryl-CoA ⇌ NADH + H+ + 2-Methylacetoacetyl-CoA in the cytosol_0. (2S,3S)-3-hydroxy-2-methylbutanoyl-CoA:NAD+ oxidoreductase (EC 1.1.1.178, 1.1.1.35), encoded by Pseudomonas_E_qingdaonensis_S5_bc5__testmultiplegenomes.RAST.CDS.3159 or Pseudomonas_E_qingdaonensis_S5_bc5__testmultiplegenomes.RAST.CDS.3160.
- Acetyl-CoA + Propionyl-CoA ⇌ CoA + 2-Methylacetoacetyl-CoA in the cytosol_0. acetyl CoA propanoyl CoA 2 C acetyltransferase (EC 2.3.1.16, 2.3.1.9), encoded by Pseudomonas_E_qingdaonensis_S5_bc5__testmultiplegenomes.RAST.CDS.1330 or Pseudomonas_E_qingdaonensis_S5_bc5__testmultiplegenomes.RAST.CDS.3157 or Pseudomonas_E_qingdaonensis_S5_bc5__testmultiplegenomes.RAST.CDS.6035 or Pseudomonas_E_qingdaonensis_S5_bc5__testmultiplegenomes.RAST.CDS.3158 or Pseudomonas_E_qingdaonensis_S5_bc5__testmultiplegenomes.RAST.CDS.1571.
- Dihydrolipoamide + Isobutyryl-CoA ⇌ CoA + S-(2-Methylpropionyl)-dihydrolipoamide in the cytosol_0. 2 methylpropanoyl CoA enzyme N6 dihydrolipoyllysine S 2 methylpropanoyltransferase (EC 2.3.1.168), encoded by Pseudomonas_E_qingdaonensis_S5_bc5__testmultiplegenomes.RAST.CDS.870.
- Lipoamide + 2-Methyl-1-hydroxypropyl-TPP ⇌ TPP + S-(2-Methylpropionyl)-dihydrolipoamide in the cytosol_0. rxn07431 (EC 1.2.4.4), encoded by (Pseudomonas_E_qingdaonensis_S5_bc5__testmultiplegenomes.RAST.CDS.873 or Pseudomonas_E_qingdaonensis_S5_bc5__testmultiplegenomes.RAST.CDS.874) and (Pseudomonas_E_qingdaonensis_S5_bc5__testmultiplegenomes.RAST.CDS.872 or Pseudomonas_E_qingdaonensis_S5_bc5__testmultiplegenomes.RAST.CDS.871).
- TPP + H+ + 3MOP → CO2 + 2-Methyl-1-hydroxybutyl-TPP in the cytosol_0. rxn07434 (EC 1.2.4.4), encoded by (Pseudomonas_E_qingdaonensis_S5_bc5__testmultiplegenomes.RAST.CDS.871 or Pseudomonas_E_qingdaonensis_S5_bc5__testmultiplegenomes.RAST.CDS.872) and (Pseudomonas_E_qingdaonensis_S5_bc5__testmultiplegenomes.RAST.CDS.873 or Pseudomonas_E_qingdaonensis_S5_bc5__testmultiplegenomes.RAST.CDS.874).
- TPP + H+ + 3-Methyl-2-oxobutanoate → CO2 + 2-Methyl-1-hydroxypropyl-TPP in the cytosol_0. rxn07430 (EC 1.2.4.4), encoded by (Pseudomonas_E_qingdaonensis_S5_bc5__testmultiplegenomes.RAST.CDS.871 or Pseudomonas_E_qingdaonensis_S5_bc5__testmultiplegenomes.RAST.CDS.872) and (Pseudomonas_E_qingdaonensis_S5_bc5__testmultiplegenomes.RAST.CDS.874 or Pseudomonas_E_qingdaonensis_S5_bc5__testmultiplegenomes.RAST.CDS.873).
- TPP + H+ + 4MOP → CO2 + 3-Methyl-1-hydroxybutyl-TPP in the cytosol_0. rxn07432 (EC 1.2.4.4), encoded by (Pseudomonas_E_qingdaonensis_S5_bc5__testmultiplegenomes.RAST.CDS.871 or Pseudomonas_E_qingdaonensis_S5_bc5__testmultiplegenomes.RAST.CDS.872) and (Pseudomonas_E_qingdaonensis_S5_bc5__testmultiplegenomes.RAST.CDS.874 or Pseudomonas_E_qingdaonensis_S5_bc5__testmultiplegenomes.RAST.CDS.873).
- HMG-CoA ⇌ H2O + 3-Methylglutaconyl-CoA in the cytosol_0. S 3 Hydroxy 3 methylglutaryl CoA hydro lyase trans 3 methylglutaconyl CoA forming (EC 4.2.1.18), encoded by Pseudomonas_E_qingdaonensis_S5_bc5__testmultiplegenomes.RAST.CDS.1741.
- 2-Oxoglutarate + L-Isoleucine ⇌ L-Glutamate + 3MOP in the cytosol_0. L-Isoleucine:2-oxoglutarate aminotransferase (EC 2.6.1.42), encoded by Pseudomonas_E_qingdaonensis_S5_bc5__testmultiplegenomes.RAST.CDS.1290.
- 2-Oxoglutarate + L-Valine ⇌ L-Glutamate + 3-Methyl-2-oxobutanoate in the cytosol_0. L-Valine:2-oxoglutarate aminotransferase (EC 2.6.1.42, 2.6.1.6), encoded by Pseudomonas_E_qingdaonensis_S5_bc5__testmultiplegenomes.RAST.CDS.1290.
- 2-Oxoglutarate + L-Leucine ⇌ L-Glutamate + 4MOP in the cytosol_0. L-Leucine:2-oxoglutarate aminotransferase (EC 2.6.1.42, 2.6.1.6, 2.6.1.67), encoded by Pseudomonas_E_qingdaonensis_S5_bc5__testmultiplegenomes.RAST.CDS.1290.
- H2O + NAD + L-Leucine ⇌ NADH + NH3 + H+ + 4MOP in the cytosol_0. L-leucine:NAD+ oxidoreductase(deaminating) (EC 1.4.1.9), encoded by Pseudomonas_E_qingdaonensis_S5_bc5__testmultiplegenomes.RAST.CDS.4132.
- H2O + NAD + L-Valine ⇌ NADH + NH3 + H+ + 3-Methyl-2-oxobutanoate in the cytosol_0. L-Valine:NAD+ oxidoreductase(deaminating) (EC 1.4.1.-, 1.4.1.23, 1.4.1.9), encoded by Pseudomonas_E_qingdaonensis_S5_bc5__testmultiplegenomes.RAST.CDS.4132.
- H2O + Methacrylyl-CoA ⇌ (S)-3-Hydroxyisobutyryl-CoA in the cytosol_0. (S)-3-Hydroxyisobutyryl-CoA hydro-lyase (EC 4.2.1.17), encoded by Pseudomonas_E_qingdaonensis_S5_bc5__testmultiplegenomes.RAST.CDS.3159 or Pseudomonas_E_qingdaonensis_S5_bc5__testmultiplegenomes.RAST.CDS.3160.
- H2O + (S)-3-Hydroxyisobutyryl-CoA → CoA + H+ + 3-Hydroxyisobutyrate in the cytosol_0. (S)-3-Hydroxyisobutyryl-CoA hydrolase (EC 3.1.2.4), encoded by Pseudomonas_E_qingdaonensis_S5_bc5__testmultiplegenomes.RAST.CDS.2085 or Pseudomonas_E_qingdaonensis_S5_bc5__testmultiplegenomes.RAST.CDS.2084 or Pseudomonas_E_qingdaonensis_S5_bc5__testmultiplegenomes.RAST.CDS.3848.
- 2-methyl-3-hydroxy-butyryl-CoA ⇌ H2O + Tiglyl-CoA in the cytosol_0. (2S,3S)-3-Hydroxy-2-methylbutanoyl-CoA hydro-liase (EC 4.2.1.17), encoded by Pseudomonas_E_qingdaonensis_S5_bc5__testmultiplegenomes.RAST.CDS.3160 or Pseudomonas_E_qingdaonensis_S5_bc5__testmultiplegenomes.RAST.CDS.3159.
- FADH2 + Dimethylacryloyl-CoA → FAD + H+ + Isovaleryl-CoA in the cytosol_0. 3-Methylbutanoyl-CoA:(acceptor) 2,3-oxidoreductase (EC 1.3.8.4, 1.3.99.10, 1.3.99.3), encoded by Pseudomonas_E_qingdaonensis_S5_bc5__testmultiplegenomes.RAST.CDS.1743.
- L-Alanine + 3-Oxo-2-methylpropanoate ⇌ Pyruvate + L-3-Amino-isobutyrate in the cytosol_0. L-Alanine:3-oxopropanoate aminotransferase (EC 2.6.1.18), encoded by Pseudomonas_E_qingdaonensis_S5_bc5__testmultiplegenomes.RAST.CDS.6061 or Pseudomonas_E_qingdaonensis_S5_bc5__testmultiplegenomes.RAST.CDS.6060 or Pseudomonas_E_qingdaonensis_S5_bc5__testmultiplegenomes.RAST.CDS.4899.
- ATP + H2CO3 + Dimethylacryloyl-CoA → ADP + Phosphate + H+ + 3-Methylglutaconyl-CoA in the cytosol_0. 3-Methylcrotonoyl-CoA:carbon-dioxide ligase (ADP-forming) (EC 6.4.1.4), encoded by (Pseudomonas_E_qingdaonensis_S5_bc5__testmultiplegenomes.RAST.CDS.1739 or Pseudomonas_E_qingdaonensis_S5_bc5__testmultiplegenomes.RAST.CDS.1740) or Pseudomonas_E_qingdaonensis_S5_bc5__testmultiplegenomes.RAST.CDS.1742.

Genes: Pseudomonas_E_qingdaonensis_S5_bc5__testmultiplegenomes.RAST.CDS.873, Pseudomonas_E_qingdaonensis_S5_bc5__testmultiplegenomes.RAST.CDS.874, Pseudomonas_E_qingdaonensis_S5_bc5__testmultiplegenomes.RAST.CDS.872, Pseudomonas_E_qingdaonensis_S5_bc5__testmultiplegenomes.RAST.CDS.871, Pseudomonas_E_qingdaonensis_S5_bc5__testmultiplegenomes.RAST.CDS.2085, Pseudomonas_E_qingdaonensis_S5_bc5__testmultiplegenomes.RAST.CDS.2084, Pseudomonas_E_qingdaonensis_S5_bc5__testmultiplegenomes.RAST.CDS.3848, Pseudomonas_E_qingdaonensis_S5_bc5__testmultiplegenomes.RAST.CDS.3159, Pseudomonas_E_qingdaonensis_S5_bc5__testmultiplegenomes.RAST.CDS.3160, Pseudomonas_E_qingdaonensis_S5_bc5__testmultiplegenomes.RAST.CDS.870, Pseudomonas_E_qingdaonensis_S5_bc5__testmultiplegenomes.RAST.CDS.1741, Pseudomonas_E_qingdaonensis_S5_bc5__testmultiplegenomes.RAST.CDS.1290, Pseudomonas_E_qingdaonensis_S5_bc5__testmultiplegenomes.RAST.CDS.4132, Pseudomonas_E_qingdaonensis_S5_bc5__testmultiplegenomes.RAST.CDS.1743, Pseudomonas_E_qingdaonensis_S5_bc5__testmultiplegenomes.RAST.CDS.6061, Pseudomonas_E_qingdaonensis_S5_bc5__testmultiplegenomes.RAST.CDS.6060, Pseudomonas_E_qingdaonensis_S5_bc5__testmultiplegenomes.RAST.CDS.4899, Pseudomonas_E_qingdaonensis_S5_bc5__testmultiplegenomes.RAST.CDS.1739, Pseudomonas_E_qingdaonensis_S5_bc5__testmultiplegenomes.RAST.CDS.1740, Pseudomonas_E_qingdaonensis_S5_bc5__testmultiplegenomes.RAST.CDS.1742, Pseudomonas_E_qingdaonensis_S5_bc5__testmultiplegenomes.RAST.CDS.1330, Pseudomonas_E_qingdaonensis_S5_bc5__testmultiplegenomes.RAST.CDS.3157, Pseudomonas_E_qingdaonensis_S5_bc5__testmultiplegenomes.RAST.CDS.6035, Pseudomonas_E_qingdaonensis_S5_bc5__testmultiplegenomes.RAST.CDS.3158, Pseudomonas_E_qingdaonensis_S5_bc5__testmultiplegenomes.RAST.CDS.1571

Subsystem: Valine, leucine and isoleucine degradation